Lightreactions in an organism or community that the file does not name (part 1 of 4)
Subsystem of Model Exported from COBRA Toolbox (emilpaulitz/PCM), a genome-scale metabolic model of an organism or community that the file does not name. It holds 139 reactions and 85 genes.

1. ATPase (ATPase_h_EXP_1), EC 3.6.3.14
   Adenosine 5-diphosphate [chloroplast] + Orthophosphate [chloroplast] + 4 H+, proton [thylakoidLumen] + 0.00481268 prot_G01579 [chloroplast] + 0.0328775 prot_G01606 [chloroplast] + 0.00463818 prot_G01633 [chloroplast] + 0.032 prot_G01643 [chloroplast] + 0.0194801 prot_P56758 [chloroplast] + 0.0149979 prot_P56759 [chloroplast] => H2O, water [chloroplast] + Adenosine 5-triphosphate [chloroplast] + 3 H+, proton [chloroplast]
   Genes: ATKyr_1_CG10150 and ATKyr_1_CG10160 and ATKyr_1_CG10250 and ATKyr_1_CG10380 and AtCg00130 and AtCg00150

2. ATPase (reversible) (ATPase_h_REV_EXP_1), EC 3.6.3.14
   H2O, water [chloroplast] + Adenosine 5-triphosphate [chloroplast] + 3 H+, proton [chloroplast] + 0.00481268 prot_G01579 [chloroplast] + 0.0328775 prot_G01606 [chloroplast] + 0.00463818 prot_G01633 [chloroplast] + 0.032 prot_G01643 [chloroplast] + 0.0194801 prot_P56758 [chloroplast] + 0.0149979 prot_P56759 [chloroplast] => Adenosine 5-diphosphate [chloroplast] + Orthophosphate [chloroplast] + 4 H+, proton [thylakoidLumen]
   Genes: ATKyr_1_CG10150 and ATKyr_1_CG10160 and ATKyr_1_CG10250 and ATKyr_1_CG10380 and AtCg00130 and AtCg00150

3. ATPase (ATPase_h_EXP_2), EC 3.6.3.14
   Adenosine 5-diphosphate [chloroplast] + Orthophosphate [chloroplast] + 4 H+, proton [thylakoidLumen] + 0.00481268 prot_G01579 [chloroplast] + 0.0328775 prot_G01606 [chloroplast] + 0.032 prot_G01630 [chloroplast] + 0.00463818 prot_G01633 [chloroplast] + 0.0194801 prot_P56758 [chloroplast] + 0.0149979 prot_P56759 [chloroplast] => H2O, water [chloroplast] + Adenosine 5-triphosphate [chloroplast] + 3 H+, proton [chloroplast]
   Genes: ATKyr_1_CG10150 and ATKyr_1_CG10160 and ATKyr_1_CG10250 and ATKyr_1_CG10500 and AtCg00130 and AtCg00150

4. ATPase (reversible) (ATPase_h_REV_EXP_2), EC 3.6.3.14
   H2O, water [chloroplast] + Adenosine 5-triphosphate [chloroplast] + 3 H+, proton [chloroplast] + 0.00481268 prot_G01579 [chloroplast] + 0.0328775 prot_G01606 [chloroplast] + 0.032 prot_G01630 [chloroplast] + 0.00463818 prot_G01633 [chloroplast] + 0.0194801 prot_P56758 [chloroplast] + 0.0149979 prot_P56759 [chloroplast] => Adenosine 5-diphosphate [chloroplast] + Orthophosphate [chloroplast] + 4 H+, proton [thylakoidLumen]
   Genes: ATKyr_1_CG10150 and ATKyr_1_CG10160 and ATKyr_1_CG10250 and ATKyr_1_CG10500 and AtCg00130 and AtCg00150

5. ATPase (ATPase_h_EXP_3), EC 3.6.3.14
   Adenosine 5-diphosphate [chloroplast] + Orthophosphate [chloroplast] + 4 H+, proton [thylakoidLumen] + 0.0328775 prot_G01606 [chloroplast] + 0.00463818 prot_G01633 [chloroplast] + 0.032 prot_G01643 [chloroplast] + 0.00481268 prot_G01644 [chloroplast] + 0.0194801 prot_P56758 [chloroplast] + 0.0149979 prot_P56759 [chloroplast] => H2O, water [chloroplast] + Adenosine 5-triphosphate [chloroplast] + 3 H+, proton [chloroplast]
   Genes: ATKyr_1_CG10150 and ATKyr_1_CG10160 and ATKyr_1_CG10370 and ATKyr_1_CG10380 and AtCg00130 and AtCg00150

6. ATPase (reversible) (ATPase_h_REV_EXP_3), EC 3.6.3.14
   H2O, water [chloroplast] + Adenosine 5-triphosphate [chloroplast] + 3 H+, proton [chloroplast] + 0.0328775 prot_G01606 [chloroplast] + 0.00463818 prot_G01633 [chloroplast] + 0.032 prot_G01643 [chloroplast] + 0.00481268 prot_G01644 [chloroplast] + 0.0194801 prot_P56758 [chloroplast] + 0.0149979 prot_P56759 [chloroplast] => Adenosine 5-diphosphate [chloroplast] + Orthophosphate [chloroplast] + 4 H+, proton [thylakoidLumen]
   Genes: ATKyr_1_CG10150 and ATKyr_1_CG10160 and ATKyr_1_CG10370 and ATKyr_1_CG10380 and AtCg00130 and AtCg00150

7. ATPase (ATPase_h_EXP_4), EC 3.6.3.14
   Adenosine 5-diphosphate [chloroplast] + Orthophosphate [chloroplast] + 4 H+, proton [thylakoidLumen] + 0.0370862 prot_G01572 [chloroplast] + 0.00481268 prot_G01579 [chloroplast] + 0.0328775 prot_G01606 [chloroplast] + 0.00463818 prot_G01633 [chloroplast] + 0.0194801 prot_P56758 [chloroplast] + 0.0149979 prot_P56759 [chloroplast] => H2O, water [chloroplast] + Adenosine 5-triphosphate [chloroplast] + 3 H+, proton [chloroplast]
   Genes: ATKyr_1_CG10150 and ATKyr_1_CG10160 and ATKyr_1_CG10250 and ATKyr_1_CG10590 and AtCg00130 and AtCg00150

8. ATPase (reversible) (ATPase_h_REV_EXP_4), EC 3.6.3.14
   H2O, water [chloroplast] + Adenosine 5-triphosphate [chloroplast] + 3 H+, proton [chloroplast] + 0.0370862 prot_G01572 [chloroplast] + 0.00481268 prot_G01579 [chloroplast] + 0.0328775 prot_G01606 [chloroplast] + 0.00463818 prot_G01633 [chloroplast] + 0.0194801 prot_P56758 [chloroplast] + 0.0149979 prot_P56759 [chloroplast] => Adenosine 5-diphosphate [chloroplast] + Orthophosphate [chloroplast] + 4 H+, proton [thylakoidLumen]
   Genes: ATKyr_1_CG10150 and ATKyr_1_CG10160 and ATKyr_1_CG10250 and ATKyr_1_CG10590 and AtCg00130 and AtCg00150

9. ATPase (ATPase_h_EXP_5), EC 3.6.3.14
   Adenosine 5-diphosphate [chloroplast] + Orthophosphate [chloroplast] + 4 H+, proton [thylakoidLumen] + 0.0328775 prot_G01606 [chloroplast] + 0.032 prot_G01630 [chloroplast] + 0.00463818 prot_G01633 [chloroplast] + 0.00481268 prot_G01644 [chloroplast] + 0.0194801 prot_P56758 [chloroplast] + 0.0149979 prot_P56759 [chloroplast] => H2O, water [chloroplast] + Adenosine 5-triphosphate [chloroplast] + 3 H+, proton [chloroplast]
   Genes: ATKyr_1_CG10150 and ATKyr_1_CG10160 and ATKyr_1_CG10370 and ATKyr_1_CG10500 and AtCg00130 and AtCg00150

10. ATPase (reversible) (ATPase_h_REV_EXP_5), EC 3.6.3.14
   H2O, water [chloroplast] + Adenosine 5-triphosphate [chloroplast] + 3 H+, proton [chloroplast] + 0.0328775 prot_G01606 [chloroplast] + 0.032 prot_G01630 [chloroplast] + 0.00463818 prot_G01633 [chloroplast] + 0.00481268 prot_G01644 [chloroplast] + 0.0194801 prot_P56758 [chloroplast] + 0.0149979 prot_P56759 [chloroplast] => Adenosine 5-diphosphate [chloroplast] + Orthophosphate [chloroplast] + 4 H+, proton [thylakoidLumen]
   Genes: ATKyr_1_CG10150 and ATKyr_1_CG10160 and ATKyr_1_CG10370 and ATKyr_1_CG10500 and AtCg00130 and AtCg00150

11. ATPase (ATPase_h_EXP_6), EC 3.6.3.14
   Adenosine 5-diphosphate [chloroplast] + Orthophosphate [chloroplast] + 4 H+, proton [thylakoidLumen] + 0.00481268 prot_G01594 [chloroplast] + 0.0328775 prot_G01606 [chloroplast] + 0.00463818 prot_G01633 [chloroplast] + 0.032 prot_G01643 [chloroplast] + 0.0194801 prot_P56758 [chloroplast] + 0.0149979 prot_P56759 [chloroplast] => H2O, water [chloroplast] + Adenosine 5-triphosphate [chloroplast] + 3 H+, proton [chloroplast]
   Genes: ATKyr_1_CG10150 and ATKyr_1_CG10160 and ATKyr_1_CG10380 and ATKyr_1_CG10490 and AtCg00130 and AtCg00150

12. ATPase (reversible) (ATPase_h_REV_EXP_6), EC 3.6.3.14
   H2O, water [chloroplast] + Adenosine 5-triphosphate [chloroplast] + 3 H+, proton [chloroplast] + 0.00481268 prot_G01594 [chloroplast] + 0.0328775 prot_G01606 [chloroplast] + 0.00463818 prot_G01633 [chloroplast] + 0.032 prot_G01643 [chloroplast] + 0.0194801 prot_P56758 [chloroplast] + 0.0149979 prot_P56759 [chloroplast] => Adenosine 5-diphosphate [chloroplast] + Orthophosphate [chloroplast] + 4 H+, proton [thylakoidLumen]
   Genes: ATKyr_1_CG10150 and ATKyr_1_CG10160 and ATKyr_1_CG10380 and ATKyr_1_CG10490 and AtCg00130 and AtCg00150

13. ATPase (ATPase_h_EXP_7), EC 3.6.3.14
   Adenosine 5-diphosphate [chloroplast] + Orthophosphate [chloroplast] + 4 H+, proton [thylakoidLumen] + 0.0370862 prot_G01572 [chloroplast] + 0.0328775 prot_G01606 [chloroplast] + 0.00463818 prot_G01633 [chloroplast] + 0.00481268 prot_G01644 [chloroplast] + 0.0194801 prot_P56758 [chloroplast] + 0.0149979 prot_P56759 [chloroplast] => H2O, water [chloroplast] + Adenosine 5-triphosphate [chloroplast] + 3 H+, proton [chloroplast]
   Genes: ATKyr_1_CG10150 and ATKyr_1_CG10160 and ATKyr_1_CG10370 and ATKyr_1_CG10590 and AtCg00130 and AtCg00150

14. ATPase (reversible) (ATPase_h_REV_EXP_7), EC 3.6.3.14
   H2O, water [chloroplast] + Adenosine 5-triphosphate [chloroplast] + 3 H+, proton [chloroplast] + 0.0370862 prot_G01572 [chloroplast] + 0.0328775 prot_G01606 [chloroplast] + 0.00463818 prot_G01633 [chloroplast] + 0.00481268 prot_G01644 [chloroplast] + 0.0194801 prot_P56758 [chloroplast] + 0.0149979 prot_P56759 [chloroplast] => Adenosine 5-diphosphate [chloroplast] + Orthophosphate [chloroplast] + 4 H+, proton [thylakoidLumen]
   Genes: ATKyr_1_CG10150 and ATKyr_1_CG10160 and ATKyr_1_CG10370 and ATKyr_1_CG10590 and AtCg00130 and AtCg00150

15. ATPase (ATPase_h_EXP_8), EC 3.6.3.14
   Adenosine 5-diphosphate [chloroplast] + Orthophosphate [chloroplast] + 4 H+, proton [thylakoidLumen] + 0.00481268 prot_G01594 [chloroplast] + 0.0328775 prot_G01606 [chloroplast] + 0.032 prot_G01630 [chloroplast] + 0.00463818 prot_G01633 [chloroplast] + 0.0194801 prot_P56758 [chloroplast] + 0.0149979 prot_P56759 [chloroplast] => H2O, water [chloroplast] + Adenosine 5-triphosphate [chloroplast] + 3 H+, proton [chloroplast]
   Genes: ATKyr_1_CG10150 and ATKyr_1_CG10160 and ATKyr_1_CG10490 and ATKyr_1_CG10500 and AtCg00130 and AtCg00150

16. ATPase (reversible) (ATPase_h_REV_EXP_8), EC 3.6.3.14
   H2O, water [chloroplast] + Adenosine 5-triphosphate [chloroplast] + 3 H+, proton [chloroplast] + 0.00481268 prot_G01594 [chloroplast] + 0.0328775 prot_G01606 [chloroplast] + 0.032 prot_G01630 [chloroplast] + 0.00463818 prot_G01633 [chloroplast] + 0.0194801 prot_P56758 [chloroplast] + 0.0149979 prot_P56759 [chloroplast] => Adenosine 5-diphosphate [chloroplast] + Orthophosphate [chloroplast] + 4 H+, proton [thylakoidLumen]
   Genes: ATKyr_1_CG10150 and ATKyr_1_CG10160 and ATKyr_1_CG10490 and ATKyr_1_CG10500 and AtCg00130 and AtCg00150

17. ATPase (ATPase_h_EXP_9), EC 3.6.3.14
   Adenosine 5-diphosphate [chloroplast] + Orthophosphate [chloroplast] + 4 H+, proton [thylakoidLumen] + 0.0370862 prot_G01572 [chloroplast] + 0.00481268 prot_G01594 [chloroplast] + 0.0328775 prot_G01606 [chloroplast] + 0.00463818 prot_G01633 [chloroplast] + 0.0194801 prot_P56758 [chloroplast] + 0.0149979 prot_P56759 [chloroplast] => H2O, water [chloroplast] + Adenosine 5-triphosphate [chloroplast] + 3 H+, proton [chloroplast]
   Genes: ATKyr_1_CG10150 and ATKyr_1_CG10160 and ATKyr_1_CG10490 and ATKyr_1_CG10590 and AtCg00130 and AtCg00150

18. ATPase (reversible) (ATPase_h_REV_EXP_9), EC 3.6.3.14
   H2O, water [chloroplast] + Adenosine 5-triphosphate [chloroplast] + 3 H+, proton [chloroplast] + 0.0370862 prot_G01572 [chloroplast] + 0.00481268 prot_G01594 [chloroplast] + 0.0328775 prot_G01606 [chloroplast] + 0.00463818 prot_G01633 [chloroplast] + 0.0194801 prot_P56758 [chloroplast] + 0.0149979 prot_P56759 [chloroplast] => Adenosine 5-diphosphate [chloroplast] + Orthophosphate [chloroplast] + 4 H+, proton [thylakoidLumen]
   Genes: ATKyr_1_CG10150 and ATKyr_1_CG10160 and ATKyr_1_CG10490 and ATKyr_1_CG10590 and AtCg00130 and AtCg00150

19. ATP phosphohydrolase (NGAM_h), EC 3.6.1.5, 3.6.1.8, 3.6.1.15, 3.6.1.-, 7.1.2.2
   H2O, water + Adenosine 5-triphosphate + 0.331164 prot_G00296 + 0.324491 prot_G01216 => Adenosine 5-diphosphate + Orthophosphate + H+, proton  (chloroplast)
   Genes: ATKyr_1_1G28600 and ATKyr_1_5G64840

20. ferredoxin---quinone oxidoreductase (H+-translocating); NDH-1L complex; 7.1.1.10 (NDH_h_EXP_1), EC 7.1.1.-
   6 H+, proton [chloroplast] + 2 Reduced ferredoxin [chloroplast] + Plastoquinone-9 [chloroplast] + 1.2883 prot_G01620 [chloroplast] => 4 H+, proton [thylakoidLumen] + 2 Oxidized ferredoxin [chloroplast] + Plastoquinol-9 [chloroplast]
   Genes: ATKyr_1_CG10010
   Note: 10.7554/eLife.49305

21. photosystem I (PSI_h_EXP_1), EC 1.97.1.12
   Oxidized ferredoxin + Photon + Reduced plastocyanin + 0.0144818 prot_G00011 + 0.00779213 prot_G00239 + 0.0101866 prot_G00285 + 0.00905254 prot_G00350 + 0.0110078 prot_G00480 + 0.00904034 prot_G00951 + 0.01352 prot_G01022 + 0.00888745 prot_G01077 + 0.0137037 prot_G01206 + 0.0110085 prot_G01556 + 0.0496691 prot_G01612 + 0.0500043 prot_G01649 + 0.00296727 prot_P56768 + 0.00359532 prot_P56769 + 0.00648722 prot_P62090 => Reduced ferredoxin + Oxidized plastocyanin  (chloroplast)
   Genes: ATKyr_1_CG10320 and ATKyr_1_CG10440 and ATKyr_1_1G17200 and ATKyr_1_1G37080 and ATKyr_1_1G37990 and ATKyr_1_1G51000 and ATKyr_1_2G47170 and ATKyr_1_3G25330 and ATKyr_1_4G13240 and ATKyr_1_4G19940 and ATKyr_1_4G36100 and ATKyr_1_5G62610 and AtCg00510 and AtCg00630 and AtCg01060

22. ferredoxin---quinone oxidoreductase (H+-translocating); NDH-1L complex; 7.1.1.10 (NDH_h_EXP_10), EC 7.1.1.-
   6 H+, proton [chloroplast] + 2 Reduced ferredoxin [chloroplast] + Plastoquinone-9 [chloroplast] + 7.91067 prot_G00376 [chloroplast] => 4 H+, proton [thylakoidLumen] + 2 Oxidized ferredoxin [chloroplast] + Plastoquinol-9 [chloroplast]
   Genes: ATKyr_1_1G24790
   Note: 10.7554/eLife.49305

23. photosystem I (PSI_h_EXP_10), EC 1.97.1.12
   Oxidized ferredoxin + Photon + Reduced plastocyanin + 0.0144818 prot_G00011 + 0.00908125 prot_G00060 + 0.00779213 prot_G00239 + 0.0101866 prot_G00285 + 0.00905254 prot_G00350 + 0.0110078 prot_G00480 + 0.01352 prot_G01022 + 0.00888745 prot_G01077 + 0.0137037 prot_G01206 + 0.0110085 prot_G01556 + 0.0496691 prot_G01612 + 0.0500043 prot_G01649 + 0.00296727 prot_P56768 + 0.00359532 prot_P56769 + 0.00648722 prot_P62090 => Reduced ferredoxin + Oxidized plastocyanin  (chloroplast)
   Genes: ATKyr_1_CG10320 and ATKyr_1_CG10440 and ATKyr_1_1G17200 and ATKyr_1_1G37080 and ATKyr_1_1G37990 and ATKyr_1_1G47750 and ATKyr_1_1G51000 and ATKyr_1_2G47170 and ATKyr_1_4G13240 and ATKyr_1_4G19940 and ATKyr_1_4G36100 and ATKyr_1_5G62610 and AtCg00510 and AtCg00630 and AtCg01060

24. ferredoxin---quinone oxidoreductase (H+-translocating); NDH-1L complex; 7.1.1.10 (NDH_h_EXP_11), EC 7.1.1.-
   6 H+, proton [chloroplast] + 2 Reduced ferredoxin [chloroplast] + Plastoquinone-9 [chloroplast] + 27.0518 prot_G00055 [chloroplast] => 4 H+, proton [thylakoidLumen] + 2 Oxidized ferredoxin [chloroplast] + Plastoquinol-9 [chloroplast]
   Genes: ATKyr_1_1G27440
   Note: 10.7554/eLife.49305

25. photosystem I (PSI_h_EXP_11), EC 1.97.1.12
   Oxidized ferredoxin + Photon + Reduced plastocyanin + 0.0144818 prot_G00011 + 0.00908125 prot_G00060 + 0.00779213 prot_G00239 + 0.0101866 prot_G00285 + 0.00905254 prot_G00350 + 0.0110078 prot_G00480 + 0.01352 prot_G01022 + 0.00888745 prot_G01077 + 0.0137037 prot_G01206 + 0.0110085 prot_G01556 + 0.028108 prot_G01610 + 0.0500043 prot_G01652 + 0.00296727 prot_P56768 + 0.00359532 prot_P56769 + 0.00648722 prot_P62090 => Reduced ferredoxin + Oxidized plastocyanin  (chloroplast)
   Genes: ATKyr_1_CG10330 and ATKyr_1_CG10420 and ATKyr_1_1G17200 and ATKyr_1_1G37080 and ATKyr_1_1G37990 and ATKyr_1_1G47750 and ATKyr_1_1G51000 and ATKyr_1_2G47170 and ATKyr_1_4G13240 and ATKyr_1_4G19940 and ATKyr_1_4G36100 and ATKyr_1_5G62610 and AtCg00510 and AtCg00630 and AtCg01060

26. ferredoxin---quinone oxidoreductase (H+-translocating); NDH-1L complex; 7.1.1.10 (NDH_h_EXP_12), EC 7.1.1.-
   6 H+, proton [chloroplast] + 2 Reduced ferredoxin [chloroplast] + Plastoquinone-9 [chloroplast] + 803.255 prot_G00404 [chloroplast] => 4 H+, proton [thylakoidLumen] + 2 Oxidized ferredoxin [chloroplast] + Plastoquinol-9 [chloroplast]
   Genes: ATKyr_1_1G63330
   Note: 10.7554/eLife.49305

27. photosystem I (PSI_h_EXP_12), EC 1.97.1.12
   Oxidized ferredoxin + Photon + Reduced plastocyanin + 0.0144818 prot_G00011 + 0.00908125 prot_G00060 + 0.00779213 prot_G00239 + 0.0101866 prot_G00285 + 0.00905254 prot_G00350 + 0.0110078 prot_G00480 + 0.01352 prot_G01022 + 0.00888745 prot_G01077 + 0.0137037 prot_G01206 + 0.0110085 prot_G01556 + 0.0496691 prot_G01612 + 0.0500043 prot_G01652 + 0.00296727 prot_P56768 + 0.00359532 prot_P56769 + 0.00648722 prot_P62090 => Reduced ferredoxin + Oxidized plastocyanin  (chloroplast)
   Genes: ATKyr_1_CG10320 and ATKyr_1_CG10330 and ATKyr_1_1G17200 and ATKyr_1_1G37080 and ATKyr_1_1G37990 and ATKyr_1_1G47750 and ATKyr_1_1G51000 and ATKyr_1_2G47170 and ATKyr_1_4G13240 and ATKyr_1_4G19940 and ATKyr_1_4G36100 and ATKyr_1_5G62610 and AtCg00510 and AtCg00630 and AtCg01060

28. ferredoxin---quinone oxidoreductase (H+-translocating); NDH-1L complex; 7.1.1.10 (NDH_h_EXP_13), EC 7.1.1.-
   6 H+, proton [chloroplast] + 2 Reduced ferredoxin [chloroplast] + Plastoquinone-9 [chloroplast] + 161.198 prot_G00095 [chloroplast] => 4 H+, proton [thylakoidLumen] + 2 Oxidized ferredoxin [chloroplast] + Plastoquinol-9 [chloroplast]
   Genes: ATKyr_1_1G67200
   Note: 10.7554/eLife.49305

29. photosystem I (PSI_h_EXP_13), EC 1.97.1.12
   Oxidized ferredoxin + Photon + Reduced plastocyanin + 0.0144818 prot_G00011 + 0.00908125 prot_G00060 + 0.00779213 prot_G00239 + 0.0101866 prot_G00285 + 0.00905254 prot_G00350 + 0.0110078 prot_G00480 + 0.01352 prot_G01022 + 0.00888745 prot_G01077 + 0.0137037 prot_G01206 + 0.0110085 prot_G01556 + 0.0461929 prot_G01599 + 0.0500043 prot_G01649 + 0.00296727 prot_P56768 + 0.00359532 prot_P56769 + 0.00648722 prot_P62090 => Reduced ferredoxin + Oxidized plastocyanin  (chloroplast)
   Genes: ATKyr_1_CG10210 and ATKyr_1_CG10440 and ATKyr_1_1G17200 and ATKyr_1_1G37080 and ATKyr_1_1G37990 and ATKyr_1_1G47750 and ATKyr_1_1G51000 and ATKyr_1_2G47170 and ATKyr_1_4G13240 and ATKyr_1_4G19940 and ATKyr_1_4G36100 and ATKyr_1_5G62610 and AtCg00510 and AtCg00630 and AtCg01060

30. ferredoxin---quinone oxidoreductase (H+-translocating); NDH-1L complex; 7.1.1.10 (NDH_h_EXP_14), EC 7.1.1.-
   6 H+, proton [chloroplast] + 2 Reduced ferredoxin [chloroplast] + Plastoquinone-9 [chloroplast] + 757.664 prot_G00495 [chloroplast] => 4 H+, proton [thylakoidLumen] + 2 Oxidized ferredoxin [chloroplast] + Plastoquinol-9 [chloroplast]
   Genes: ATKyr_1_2G39850
   Note: 10.7554/eLife.49305

31. photosystem I (PSI_h_EXP_14), EC 1.97.1.12
   Oxidized ferredoxin + Photon + Reduced plastocyanin + 0.0144818 prot_G00011 + 0.00908125 prot_G00060 + 0.00779213 prot_G00239 + 0.0101866 prot_G00285 + 0.00905254 prot_G00350 + 0.0110078 prot_G00480 + 0.01352 prot_G01022 + 0.00888745 prot_G01077 + 0.0137037 prot_G01206 + 0.0110085 prot_G01556 + 0.028108 prot_G01610 + 0.0293856 prot_G01650 + 0.00296727 prot_P56768 + 0.00359532 prot_P56769 + 0.00648722 prot_P62090 => Reduced ferredoxin + Oxidized plastocyanin  (chloroplast)
   Genes: ATKyr_1_CG10220 and ATKyr_1_CG10420 and ATKyr_1_1G17200 and ATKyr_1_1G37080 and ATKyr_1_1G37990 and ATKyr_1_1G47750 and ATKyr_1_1G51000 and ATKyr_1_2G47170 and ATKyr_1_4G13240 and ATKyr_1_4G19940 and ATKyr_1_4G36100 and ATKyr_1_5G62610 and AtCg00510 and AtCg00630 and AtCg01060

32. ferredoxin---quinone oxidoreductase (H+-translocating); NDH-1L complex; 7.1.1.10 (NDH_h_EXP_15), EC 7.1.1.-
   6 H+, proton [chloroplast] + 2 Reduced ferredoxin [chloroplast] + Plastoquinone-9 [chloroplast] + 3.88277 prot_G00764 [chloroplast] => 4 H+, proton [thylakoidLumen] + 2 Oxidized ferredoxin [chloroplast] + Plastoquinol-9 [chloroplast]
   Genes: ATKyr_1_3G10510
   Note: 10.7554/eLife.49305

33. photosystem I (PSI_h_EXP_15), EC 1.97.1.12
   Oxidized ferredoxin + Photon + Reduced plastocyanin + 0.0144818 prot_G00011 + 0.00908125 prot_G00060 + 0.00779213 prot_G00239 + 0.0101866 prot_G00285 + 0.00905254 prot_G00350 + 0.0110078 prot_G00480 + 0.01352 prot_G01022 + 0.00888745 prot_G01077 + 0.0137037 prot_G01206 + 0.0110085 prot_G01556 + 0.0496691 prot_G01612 + 0.0293856 prot_G01650 + 0.00296727 prot_P56768 + 0.00359532 prot_P56769 + 0.00648722 prot_P62090 => Reduced ferredoxin + Oxidized plastocyanin  (chloroplast)
   Genes: ATKyr_1_CG10220 and ATKyr_1_CG10320 and ATKyr_1_1G17200 and ATKyr_1_1G37080 and ATKyr_1_1G37990 and ATKyr_1_1G47750 and ATKyr_1_1G51000 and ATKyr_1_2G47170 and ATKyr_1_4G13240 and ATKyr_1_4G19940 and ATKyr_1_4G36100 and ATKyr_1_5G62610 and AtCg00510 and AtCg00630 and AtCg01060

34. ferredoxin---quinone oxidoreductase (H+-translocating); NDH-1L complex; 7.1.1.10 (NDH_h_EXP_16), EC 7.1.1.-
   6 H+, proton [chloroplast] + 2 Reduced ferredoxin [chloroplast] + Plastoquinone-9 [chloroplast] + 0.182257 prot_G00736 [chloroplast] => 4 H+, proton [thylakoidLumen] + 2 Oxidized ferredoxin [chloroplast] + Plastoquinol-9 [chloroplast]
   Genes: ATKyr_1_3G25450
   Note: 10.7554/eLife.49305

35. photosystem I (PSI_h_EXP_16), EC 1.97.1.12
   Oxidized ferredoxin + Photon + Reduced plastocyanin + 0.0144818 prot_G00011 + 0.00908125 prot_G00060 + 0.00779213 prot_G00239 + 0.0101866 prot_G00285 + 0.00905254 prot_G00350 + 0.0110078 prot_G00480 + 0.01352 prot_G01022 + 0.00888745 prot_G01077 + 0.0137037 prot_G01206 + 0.0110085 prot_G01556 + 0.0461929 prot_G01599 + 0.0500043 prot_G01652 + 0.00296727 prot_P56768 + 0.00359532 prot_P56769 + 0.00648722 prot_P62090 => Reduced ferredoxin + Oxidized plastocyanin  (chloroplast)
   Genes: ATKyr_1_CG10210 and ATKyr_1_CG10330 and ATKyr_1_1G17200 and ATKyr_1_1G37080 and ATKyr_1_1G37990 and ATKyr_1_1G47750 and ATKyr_1_1G51000 and ATKyr_1_2G47170 and ATKyr_1_4G13240 and ATKyr_1_4G19940 and ATKyr_1_4G36100 and ATKyr_1_5G62610 and AtCg00510 and AtCg00630 and AtCg01060

36. ferredoxin---quinone oxidoreductase (H+-translocating); NDH-1L complex; 7.1.1.10 (NDH_h_EXP_17), EC 7.1.1.-
   6 H+, proton [chloroplast] + 2 Reduced ferredoxin [chloroplast] + Plastoquinone-9 [chloroplast] + 13.7115 prot_G01194 [chloroplast] => 4 H+, proton [thylakoidLumen] + 2 Oxidized ferredoxin [chloroplast] + Plastoquinol-9 [chloroplast]
   Genes: ATKyr_1_4G45200
   Note: 10.7554/eLife.49305

37. photosystem I (PSI_h_EXP_17), EC 1.97.1.12
   Oxidized ferredoxin + Photon + Reduced plastocyanin + 0.0144818 prot_G00011 + 0.00908125 prot_G00060 + 0.00779213 prot_G00239 + 0.0101866 prot_G00285 + 0.00905254 prot_G00350 + 0.0110078 prot_G00480 + 0.01352 prot_G01022 + 0.00888745 prot_G01077 + 0.0137037 prot_G01206 + 0.0110085 prot_G01556 + 0.0461929 prot_G01599 + 0.0293856 prot_G01650 + 0.00296727 prot_P56768 + 0.00359532 prot_P56769 + 0.00648722 prot_P62090 => Reduced ferredoxin + Oxidized plastocyanin  (chloroplast)
   Genes: ATKyr_1_CG10210 and ATKyr_1_CG10220 and ATKyr_1_1G17200 and ATKyr_1_1G37080 and ATKyr_1_1G37990 and ATKyr_1_1G47750 and ATKyr_1_1G51000 and ATKyr_1_2G47170 and ATKyr_1_4G13240 and ATKyr_1_4G19940 and ATKyr_1_4G36100 and ATKyr_1_5G62610 and AtCg00510 and AtCg00630 and AtCg01060

38. ferredoxin---quinone oxidoreductase (H+-translocating); NDH-1L complex; 7.1.1.10 (NDH_h_EXP_18), EC 7.1.1.-
   6 H+, proton [chloroplast] + 2 Reduced ferredoxin [chloroplast] + Plastoquinone-9 [chloroplast] + 145.931 prot_G01096 [chloroplast] => 4 H+, proton [thylakoidLumen] + 2 Oxidized ferredoxin [chloroplast] + Plastoquinol-9 [chloroplast]
   Genes: ATKyr_1_4G46940
   Note: 10.7554/eLife.49305

39. photosystem I (PSI_h_EXP_18), EC 1.97.1.12
   Oxidized ferredoxin + Photon + Reduced plastocyanin + 0.0144818 prot_G00011 + 0.00779213 prot_G00239 + 0.0101866 prot_G00285 + 0.00905254 prot_G00350 + 0.0110078 prot_G00480 + 0.00900086 prot_G00549 + 0.00904034 prot_G00951 + 0.01352 prot_G01022 + 0.0137037 prot_G01206 + 0.0110085 prot_G01556 + 0.028108 prot_G01610 + 0.0500043 prot_G01649 + 0.00296727 prot_P56768 + 0.00359532 prot_P56769 + 0.00648722 prot_P62090 => Reduced ferredoxin + Oxidized plastocyanin  (chloroplast)
   Genes: ATKyr_1_CG10420 and ATKyr_1_CG10440 and ATKyr_1_1G17200 and ATKyr_1_1G37080 and ATKyr_1_1G37990 and ATKyr_1_1G51000 and ATKyr_1_2G21530 and ATKyr_1_2G47170 and ATKyr_1_3G25330 and ATKyr_1_4G13240 and ATKyr_1_4G19940 and ATKyr_1_5G62610 and AtCg00510 and AtCg00630 and AtCg01060

40. ferredoxin---quinone oxidoreductase (H+-translocating); NDH-1L complex; 7.1.1.10 (NDH_h_EXP_19), EC 7.1.1.-
   6 H+, proton [chloroplast] + 2 Reduced ferredoxin [chloroplast] + Plastoquinone-9 [chloroplast] + 0.0788756 prot_G01479 [chloroplast] => 4 H+, proton [thylakoidLumen] + 2 Oxidized ferredoxin [chloroplast] + Plastoquinol-9 [chloroplast]
   Genes: ATKyr_1_5G20930
   Note: 10.7554/eLife.49305

41. photosystem I (PSI_h_EXP_19), EC 1.97.1.12
   Oxidized ferredoxin + Photon + Reduced plastocyanin + 0.0144818 prot_G00011 + 0.00779213 prot_G00239 + 0.0101866 prot_G00285 + 0.00905254 prot_G00350 + 0.0110078 prot_G00480 + 0.00900086 prot_G00549 + 0.00904034 prot_G00951 + 0.01352 prot_G01022 + 0.0137037 prot_G01206 + 0.0110085 prot_G01556 + 0.0496691 prot_G01612 + 0.0500043 prot_G01649 + 0.00296727 prot_P56768 + 0.00359532 prot_P56769 + 0.00648722 prot_P62090 => Reduced ferredoxin + Oxidized plastocyanin  (chloroplast)
   Genes: ATKyr_1_CG10320 and ATKyr_1_CG10440 and ATKyr_1_1G17200 and ATKyr_1_1G37080 and ATKyr_1_1G37990 and ATKyr_1_1G51000 and ATKyr_1_2G21530 and ATKyr_1_2G47170 and ATKyr_1_3G25330 and ATKyr_1_4G13240 and ATKyr_1_4G19940 and ATKyr_1_5G62610 and AtCg00510 and AtCg00630 and AtCg01060

42. ferredoxin---quinone oxidoreductase (H+-translocating); NDH-1L complex; 7.1.1.10 (NDH_h_EXP_2), EC 7.1.1.-
   6 H+, proton [chloroplast] + 2 Reduced ferredoxin [chloroplast] + Plastoquinone-9 [chloroplast] + 0.0384172 prot_G01605 [chloroplast] => 4 H+, proton [thylakoidLumen] + 2 Oxidized ferredoxin [chloroplast] + Plastoquinol-9 [chloroplast]
   Genes: ATKyr_1_CG10240
   Note: 10.7554/eLife.49305

43. photosystem I (PSI_h_EXP_2), EC 1.97.1.12
   Oxidized ferredoxin + Photon + Reduced plastocyanin + 0.0144818 prot_G00011 + 0.00779213 prot_G00239 + 0.0101866 prot_G00285 + 0.00905254 prot_G00350 + 0.0110078 prot_G00480 + 0.00904034 prot_G00951 + 0.01352 prot_G01022 + 0.00888745 prot_G01077 + 0.0137037 prot_G01206 + 0.0110085 prot_G01556 + 0.028108 prot_G01610 + 0.0500043 prot_G01652 + 0.00296727 prot_P56768 + 0.00359532 prot_P56769 + 0.00648722 prot_P62090 => Reduced ferredoxin + Oxidized plastocyanin  (chloroplast)
   Genes: ATKyr_1_CG10330 and ATKyr_1_CG10420 and ATKyr_1_1G17200 and ATKyr_1_1G37080 and ATKyr_1_1G37990 and ATKyr_1_1G51000 and ATKyr_1_2G47170 and ATKyr_1_3G25330 and ATKyr_1_4G13240 and ATKyr_1_4G19940 and ATKyr_1_4G36100 and ATKyr_1_5G62610 and AtCg00510 and AtCg00630 and AtCg01060

44. ferredoxin---quinone oxidoreductase (H+-translocating); NDH-1L complex; 7.1.1.10 (NDH_h_EXP_20), EC 7.1.1.-
   6 H+, proton [chloroplast] + 2 Reduced ferredoxin [chloroplast] + Plastoquinone-9 [chloroplast] + 5.63027 prot_G01439 [chloroplast] => 4 H+, proton [thylakoidLumen] + 2 Oxidized ferredoxin [chloroplast] + Plastoquinol-9 [chloroplast]
   Genes: ATKyr_1_5G42970
   Note: 10.7554/eLife.49305

45. photosystem I (PSI_h_EXP_20), EC 1.97.1.12
   Oxidized ferredoxin + Photon + Reduced plastocyanin + 0.0144818 prot_G00011 + 0.00779213 prot_G00239 + 0.0101866 prot_G00285 + 0.00905254 prot_G00350 + 0.0110078 prot_G00480 + 0.00900086 prot_G00549 + 0.00904034 prot_G00951 + 0.01352 prot_G01022 + 0.0137037 prot_G01206 + 0.0110085 prot_G01556 + 0.028108 prot_G01610 + 0.0500043 prot_G01652 + 0.00296727 prot_P56768 + 0.00359532 prot_P56769 + 0.00648722 prot_P62090 => Reduced ferredoxin + Oxidized plastocyanin  (chloroplast)
   Genes: ATKyr_1_CG10330 and ATKyr_1_CG10420 and ATKyr_1_1G17200 and ATKyr_1_1G37080 and ATKyr_1_1G37990 and ATKyr_1_1G51000 and ATKyr_1_2G21530 and ATKyr_1_2G47170 and ATKyr_1_3G25330 and ATKyr_1_4G13240 and ATKyr_1_4G19940 and ATKyr_1_5G62610 and AtCg00510 and AtCg00630 and AtCg01060

46. ferredoxin---quinone oxidoreductase (H+-translocating); NDH-1L complex; 7.1.1.10 (NDH_h_EXP_21), EC 7.1.1.-
   6 H+, proton [chloroplast] + 2 Reduced ferredoxin [chloroplast] + Plastoquinone-9 [chloroplast] + 7.74289 prot_G01357 [chloroplast] => 4 H+, proton [thylakoidLumen] + 2 Oxidized ferredoxin [chloroplast] + Plastoquinol-9 [chloroplast]
   Genes: ATKyr_1_5G57060
   Note: 10.7554/eLife.49305

47. photosystem I (PSI_h_EXP_21), EC 1.97.1.12
   Oxidized ferredoxin + Photon + Reduced plastocyanin + 0.0144818 prot_G00011 + 0.00779213 prot_G00239 + 0.0101866 prot_G00285 + 0.00905254 prot_G00350 + 0.0110078 prot_G00480 + 0.00900086 prot_G00549 + 0.00904034 prot_G00951 + 0.01352 prot_G01022 + 0.0137037 prot_G01206 + 0.0110085 prot_G01556 + 0.0496691 prot_G01612 + 0.0500043 prot_G01652 + 0.00296727 prot_P56768 + 0.00359532 prot_P56769 + 0.00648722 prot_P62090 => Reduced ferredoxin + Oxidized plastocyanin  (chloroplast)
   Genes: ATKyr_1_CG10320 and ATKyr_1_CG10330 and ATKyr_1_1G17200 and ATKyr_1_1G37080 and ATKyr_1_1G37990 and ATKyr_1_1G51000 and ATKyr_1_2G21530 and ATKyr_1_2G47170 and ATKyr_1_3G25330 and ATKyr_1_4G13240 and ATKyr_1_4G19940 and ATKyr_1_5G62610 and AtCg00510 and AtCg00630 and AtCg01060

48. ferredoxin---quinone oxidoreductase (H+-translocating); NDH-1L complex; 7.1.1.10 (NDH_h_EXP_3), EC 7.1.1.-
   6 H+, proton [chloroplast] + 2 Reduced ferredoxin [chloroplast] + Plastoquinone-9 [chloroplast] + 0.0342423 prot_G01640 [chloroplast] => 4 H+, proton [thylakoidLumen] + 2 Oxidized ferredoxin [chloroplast] + Plastoquinol-9 [chloroplast]
   Genes: ATKyr_1_CG10350
   Note: 10.7554/eLife.49305

49. photosystem I (PSI_h_EXP_22), EC 1.97.1.12
   Oxidized ferredoxin + Photon + Reduced plastocyanin + 0.0144818 prot_G00011 + 0.00779213 prot_G00239 + 0.0101866 prot_G00285 + 0.00905254 prot_G00350 + 0.0110078 prot_G00480 + 0.00900086 prot_G00549 + 0.00904034 prot_G00951 + 0.01352 prot_G01022 + 0.0137037 prot_G01206 + 0.0110085 prot_G01556 + 0.0461929 prot_G01599 + 0.0500043 prot_G01649 + 0.00296727 prot_P56768 + 0.00359532 prot_P56769 + 0.00648722 prot_P62090 => Reduced ferredoxin + Oxidized plastocyanin  (chloroplast)
   Genes: ATKyr_1_CG10210 and ATKyr_1_CG10440 and ATKyr_1_1G17200 and ATKyr_1_1G37080 and ATKyr_1_1G37990 and ATKyr_1_1G51000 and ATKyr_1_2G21530 and ATKyr_1_2G47170 and ATKyr_1_3G25330 and ATKyr_1_4G13240 and ATKyr_1_4G19940 and ATKyr_1_5G62610 and AtCg00510 and AtCg00630 and AtCg01060

50. ferredoxin---quinone oxidoreductase (H+-translocating); NDH-1L complex; 7.1.1.10 (NDH_h_EXP_4), EC 7.1.1.-
   6 H+, proton [chloroplast] + 2 Reduced ferredoxin [chloroplast] + Plastoquinone-9 [chloroplast] + 2.38242 prot_G01613 [chloroplast] => 4 H+, proton [thylakoidLumen] + 2 Oxidized ferredoxin [chloroplast] + Plastoquinol-9 [chloroplast]
   Genes: ATKyr_1_CG10360
   Note: 10.7554/eLife.49305